A KEGG organism pathway
Organism: Methylobacterium sp. CLZ (Prokaryotes > Bacteria > Alphaproteobacteria > Methylobacterium)
Derived from the reference map by orthology, which does not show that the pathway is active here.
Only part of this genome's gene assignments is listed here.

Reaction sequence 1 (genes listed for only part of it):
(1) Oxaloacetate => Phosphoenolpyruvate. ATP + Oxaloacetate <=> ADP + Phosphoenolpyruvate + CO2 (R00341, EC 4.1.1.49). Catalysed by phosphoenolpyruvate carboxykinase (ATP): CLZ_07400.
(2) Phosphoenolpyruvate <=> 2-Phospho-D-glycerate. 2-Phospho-D-glycerate <=> Phosphoenolpyruvate + H2O (R00658, EC 4.2.1.11). Catalysed by enolase 1/2/3: CLZ_12730.
(3) 2-Phospho-D-glycerate <=> 3-Phospho-D-glycerate. Reaction R01518.
(4) 3-Phospho-D-glycerate <=> 3-Phospho-D-glyceroyl phosphate. ATP + 3-Phospho-D-glycerate <=> ADP + 3-Phospho-D-glyceroyl phosphate (R01512, EC 2.7.2.3). Catalysed by phosphoglycerate kinase: pgk (CLZ_10750).
(5) 3-Phospho-D-glyceroyl phosphate <=> D-Glyceraldehyde 3-phosphate. D-Glyceraldehyde 3-phosphate + Orthophosphate + NAD+ <=> 3-Phospho-D-glyceroyl phosphate + NADH + H+ (R01061, EC 1.2.1.12). Catalysed by glyceraldehyde 3-phosphate dehydrogenase (phosphorylating): gap (CLZ_10740).
(6) D-Glyceraldehyde 3-phosphate <=> Glycerone phosphate (R01015, EC 5.3.1.1). Catalysed by triosephosphate isomerase (TIM): CLZ_23425.
(7) Glycerone phosphate + D-Glyceraldehyde 3-phosphate <=> D-Fructose 1,6-bisphosphate. D-Fructose 1,6-bisphosphate <=> Glycerone phosphate + D-Glyceraldehyde 3-phosphate (R01068, EC 4.1.2.13). Catalysed by fructose-bisphosphate aldolase, class II: CLZ_10755.
(8) D-Fructose 1,6-bisphosphate => D-Fructose 6-phosphate. D-Fructose 1,6-bisphosphate + H2O <=> D-Fructose 6-phosphate + Orthophosphate (R00762, EC 3.1.3.11). Catalysed by fructose-1,6-bisphosphatase I: CLZ_04215; fructose-1,6-bisphosphatase II / sedoheptulose-1,7-bisphosphatase: glpX (CLZ_08720).

Reaction sequence 2:
(1) Pyruvate + Thiamin diphosphate => 2-(alpha-Hydroxyethyl)thiamine diphosphate. Pyruvate + Thiamin diphosphate <=> 2-(alpha-Hydroxyethyl)thiamine diphosphate + CO2 (R00014, EC 1.2.4.1). Catalysed by pyruvate dehydrogenase E1 component subunit alpha: pdhA (CLZ_12740); pyruvate dehydrogenase E1 component subunit beta: CLZ_12745.
(2) 2-(alpha-Hydroxyethyl)thiamine diphosphate + Enzyme N6-(lipoyl)lysine <=> [Dihydrolipoyllysine-residue acetyltransferase] S-acetyldihydrolipoyllysine + Thiamin diphosphate (R03270, EC 1.2.4.1). Catalysed by pyruvate dehydrogenase E1 component subunit alpha: pdhA; pyruvate dehydrogenase E1 component subunit beta: CLZ_12745.
(3) [Dihydrolipoyllysine-residue acetyltransferase] S-acetyldihydrolipoyllysine <=> Acetyl-CoA + Enzyme N6-(dihydrolipoyl)lysine. Acetyl-CoA + Enzyme N6-(dihydrolipoyl)lysine <=> CoA + [Dihydrolipoyllysine-residue acetyltransferase] S-acetyldihydrolipoyllysine (R02569, EC 2.3.1.12). Catalysed by pyruvate dehydrogenase E2 component (dihydrolipoyllysine-residue acetyltransferase): CLZ_12755.
- Alternative to steps 1-3: Pyruvate => Acetyl-CoA. Pyruvate + CoA + NAD+ <=> Acetyl-CoA + CO2 + NADH + H+ (R00209, EC 1.2.1.104). Catalysed by pyruvate dehydrogenase E1 component subunit alpha: pdhA; pyruvate dehydrogenase E1 component subunit beta: CLZ_12745; dihydrolipoyl dehydrogenase: CLZ_07350, lpdA (CLZ_12760); pyruvate dehydrogenase E2 component (dihydrolipoyllysine-residue acetyltransferase): CLZ_12755.
(4) Enzyme N6-(dihydrolipoyl)lysine <=> Enzyme N6-(lipoyl)lysine. Enzyme N6-(dihydrolipoyl)lysine + NAD+ <=> Enzyme N6-(lipoyl)lysine + NADH + H+ (R07618, EC 1.8.1.4). Catalysed by dihydrolipoyl dehydrogenase: CLZ_07350, lpdA.

Reaction sequence 3 (genes listed for only part of it):
(1) alpha-D-Glucose => alpha-D-Glucose 6-phosphate. ATP + alpha-D-Glucose <=> ADP + alpha-D-Glucose 6-phosphate (R01786, EC 2.7.1.2). Catalysed by glucokinase: CLZ_22025.
(2) alpha-D-Glucose 6-phosphate <=> D-Fructose 6-phosphate (R13199, EC 5.3.1.9). Catalysed by transaldolase / glucose-6-phosphate isomerase: CLZ_22560.
(3) D-Fructose 6-phosphate => D-Fructose 1,6-bisphosphate. Reaction R00756 or R05805.
(4) D-Fructose 1,6-bisphosphate <=> Glycerone phosphate + D-Glyceraldehyde 3-phosphate. Reaction R01068 (CLZ_10755), as in step 7 of reaction sequence 1.
(5) Glycerone phosphate <=> D-Glyceraldehyde 3-phosphate. Reaction R01015 (CLZ_23425), as in step 6 of reaction sequence 1.
(6) D-Glyceraldehyde 3-phosphate <=> 3-Phospho-D-glyceroyl phosphate. Reaction R01061 (gap), as in step 5 of reaction sequence 1.
(7) 3-Phospho-D-glyceroyl phosphate <=> 3-Phospho-D-glycerate. Reaction R01512 (pgk), as in step 4 of reaction sequence 1.
(8) 3-Phospho-D-glycerate <=> 2-Phospho-D-glycerate. Reaction R01518.
(9) 2-Phospho-D-glycerate <=> Phosphoenolpyruvate. Reaction R00658 (CLZ_12730), as in step 2 of reaction sequence 1.
(10) Phosphoenolpyruvate => Pyruvate. ATP + Pyruvate <=> ADP + Phosphoenolpyruvate (R00200, EC 2.7.1.40). Catalysed by pyruvate kinase: pyk (CLZ_12515).

Further reactions:
- alpha-D-Glucose <=> beta-D-Glucose (R01602, EC 5.1.3.3). Catalysed by aldose 1-epimerase: CLZ_13145.
- beta-D-Glucose => beta-D-Glucose 6-phosphate. ATP + beta-D-Glucose <=> ADP + beta-D-Glucose 6-phosphate (R01600, EC 2.7.1.2). Catalysed by glucokinase: CLZ_22025.
- alpha-D-Glucose 6-phosphate <=> beta-D-Glucose 6-phosphate (R02739, EC 5.3.1.9). Catalysed by transaldolase / glucose-6-phosphate isomerase: CLZ_22560.
- alpha-D-Glucose 6-phosphate <=> beta-D-Fructose 6-phosphate (R02740, EC 5.3.1.9). Catalysed by transaldolase / glucose-6-phosphate isomerase: CLZ_22560.
- Pyruvate <=> Phosphoenolpyruvate. ATP + Pyruvate + Orthophosphate <=> AMP + Phosphoenolpyruvate + Diphosphate (R00206, EC 2.7.9.1). Catalysed by pyruvate, orthophosphate dikinase: CLZ_13235.
- Acetate => Acetyl-CoA. ATP + Acetate + CoA <=> AMP + Diphosphate + Acetyl-CoA (R00235, EC 6.2.1.1). Catalysed by acetyl-CoA synthetase: acs (CLZ_11580), CLZ_22210.
- Acetaldehyde <=> Acetate. Acetaldehyde + NADP+ + H2O <=> Acetate + NADPH + H+ (R00711, EC 1.2.1.-). Catalysed by aldehyde dehydrogenase: CLZ_15810.
- D-Glucose 1-phosphate <=> alpha-D-Glucose 6-phosphate (R00959, EC 5.4.2.2). Catalysed by phosphoglucomutase: CLZ_13215; phosphomannomutase / phosphoglucomutase: CLZ_20335.
- Ethanol <=> Acetaldehyde. Ethanol + 2 Ferricytochrome cL <=> Acetaldehyde + 2 Ferrocytochrome cL + 2 H+ (R09127, EC 1.1.2.7). Catalysed by methanol dehydrogenase (cytochrome c) subunit 1: CLZ_20460; methanol dehydrogenase (cytochrome c) subunit 2: CLZ_20445.

This pathway is Glycolysis / Gluconeogenesis - Methylobacterium sp. CLZ.
KEGG pathway mecl00010
Class: Metabolism > Carbohydrate metabolism

Glycolysis is the process of converting glucose into pyruvate and generating small amounts of ATP (energy) and NADH (reducing power). It is a central pathway that produces important precursor metabolites: six-carbon compounds of glucose-6P and fructose-6P and three-carbon compounds of glycerone-P, glyceraldehyde-3P, glycerate-3P, phosphoenolpyruvate, and pyruvate. Acetyl-CoA, another important precursor metabolite, is produced by oxidative decarboxylation of pyruvate. When the enzyme genes of this pathway are examined in completely sequenced genomes, the reaction steps of three-carbon compounds from glycerone-P to pyruvate form a conserved core module, which is found in almost all organisms and which sometimes contains operon structures in bacterial genomes. Gluconeogenesis is a synthesis pathway of glucose from noncarbohydrate precursors. It is essentially a reversal of glycolysis with minor variations of alternative paths.

Modules complete in this genome:
- Glycolysis, core module involving three-carbon compounds (M00002)
- Gluconeogenesis, oxaloacetate => fructose-6P (M00003)
- Pyruvate oxidation, pyruvate => acetyl-CoA (M00307)
